Leuconostoc mesenteroides subsp. cremoris ATCC 19254 (opencobra/cobratoolbox): genome-scale metabolic model of Leuconostoc mesenteroides subsp. cremoris ATCC 19254
File Leuconostoc_mesenteroides_subsp_cremoris_ATCC_19254.mat in the GitHub repository opencobra/cobratoolbox.

The model has 885 reactions, 842 metabolites and 558 genes. Metabolites by compartment: cytosol 736, extracellular space 106.

Subsystems (reactions, genes):
- Transport, extracellular: 115, 89
- Exchange/demand reaction: 114, 113
- Glycerophospholipid metabolism: 95, 15
- Fatty acid synthesis: 80, 6
- Nucleotide interconversion: 53, 30
- Cell wall biosynthesis: 43, 26
- Methionine and cysteine metabolism: 20, 14
- Glycolysis/gluconeogenesis: 20, 14
- Valine, leucine, and isoleucine metabolism: 19, 11
- Peptide metabolism: 18, 2
- Arginine and proline metabolism: 16, 15
- Pentose phosphate pathway: 14, 16
- Folate metabolism: 13, 8
- Pyruvate metabolism: 12, 12
- Glycine, serine, alanine, and threonine metabolism: 12, 14
- Histidine metabolism: 12, 11
- Purine synthesis: 11, 12
- Vitamin B2 metabolism: 11, 4
- Pyrimidine synthesis: 11, 8
- Vitamin B6 metabolism: 10, 3
- Tryptophan metabolism: 10, 9
- Phenylalanine metabolism: 10, 11
- Lysine metabolism: 8, 6
- CoA synthesis: 8, 8
- Alanine and aspartate metabolism: 8, 14
- Reactions with no subsystem: 8, 13
- NAD metabolism: 8, 5
- Aminosugar metabolism: 7, 7
- Ubiquinone and other terpenoid-quinone biosynthesis: 7, 6
- Thiamine metabolism: 7, 9
- Purine catabolism: 6, 10
- Pentose and glucuronate interconversions: 6, 7
- Galactose metabolism: 6, 7
- Butanoate metabolism: 5, 4
- Starch and sucrose metabolism: 5, 4
- Squalene and cholesterol synthesis: 5, 5
- Fructose and mannose metabolism: 5, 6
- Urea cycle: 4, 5
- Nucleotide salvage pathway: 4, 5
- Biotin metabolism: 4, 7
- Pyrimidine catabolism: 4, 3
- Cholesterol metabolism: 4, 2
- Terpenoid backbone biosynthesis: 4, 1
- Plant polysaccharide degradation: 4, 1
- Citric acid cycle: 3, 3
- Glutamate metabolism: 3, 2
- Glutathione metabolism: 3, 4
- Lipopolysaccharide biosynthesis: 3, 3
- Inositol phosphate metabolism: 3, 1
- Tyrosine metabolism: 3, 2
- Fatty acid oxidation: 2, 4
- Nucleotide sugar metabolism: 2, 2
- Propanoate metabolism: 2, 3
- Others: 2, 1
- Glyoxylate and dicarboxylate metabolism: 2, 2
- Tropane, piperidine and pyridine alkaloid biosynthesis: 1, 0
- Aminobenzoate degradation: 1, 1
- Nitrogen metabolism: 1, 0
- Heme synthesis: 1, 1
- tRNA Charging: 1, 1
- Miscellaneous: 1, 0
- Unassigned: 1, 1
- Oxidative phosphorylation: 1, 1
- Lipoate metabolism: 1, 2
- ROS detoxification: 1, 1
- Sulfur metabolism: 1, 2

Biomass reaction biomass525: 0.0078094 acyl carrier protein + 0.092476 Peptidoglycan polymer (n subunits) + 0.50006 L-alanine + 0.0078094 S-Adenosyl-L-methionine + 0.28827 L-argininium(1+) + 0.23468 L-asparagine + 0.23468 L-aspartate(1-) + 40.1701 ATP + 0.0078094 calcium(2+) + 0.0078094 Chloride + 0.0078094 Coenzyme A + 0.0078094 Co2+ + 0.12988 CTP + 0.0078094 Cu2+ + 0.08898 L-cysteine + 0.011747 dATP + 0.011747 dCTP + 0.011747 dGTP + DNA replication + 0.011747 dTTP + 0.0078094 Flavin adenine dinucleotide oxidized + 0.0078094 Fe2+ + 0.0078094 Fe3+ + 0.25601 L-glutamine + 0.25601 L-glutamate(1-) + 0.5958 Glycine + 0.2091 GTP + 34.7965 Water + 0.092623 L-histidine + 0.28255 L-isoleucine + 0.0078094 potassium + 0.43866 L-leucine + 0.33355 L-lysinium(1+) + 0.14934 L-methionine + 0.0078094 magnesium + 0.0078094 Mn2+ + 0.0078094 Nicotinamide adenine dinucleotide + 0.0078094 Nicotinamide adenine dinucleotide phosphate + 0.18056 L-phenylalanine + 0.21543 L-proline + Protein biosynthesis + 0.0078094 Pyridoxal 5-phosphate + 0.0078094 Riboflavin + RNA transcription + 0.2097 L-serine + 0.0078094 sulfate + 0.24665 L-threonine + 0.055157 L-tryptophan + 0.13425 L-tyrosine + 0.092476 Undecaprenyl diphosphate + 0.14027 UTP + 0.4116 L-valine + 0.0078094 Zinc => 0.092476 Peptidoglycan polymer (n-1 subunits) + 40 ADP + 0.0078094 apoprotein + Produced biomass + 40 proton + 39.9922 hydrogenphosphate + 0.6024 Diphosphate